One subsystem of iEde2091 (ssbio/E_dermatitidis_model), a genome-scale metabolic model of an organism or community that the file does not name: 12 reactions.
The model file names no subsystems; reactions are grouped by the subsystem or pathway that their identifiers have in BiGG, VMH, KEGG or MetaCyc, so a group may be only a fragment of its pathway.

1. 5-Amino-2-oxopentanoate:2-oxoglutarate aminotransferase
   2-Oxoglutarate + L-histidinol-phosphate <-> L-Glutamate + imidazole acetol-phosphate  (cytosol)

2. rxn00188
   L-Glutamate + CO2 + NH3 <-> H2O + N-Carbamyl-L-glutamate  (cytosol)

3. L-Histidinol-phosphate phosphohydrolase
   H2O + L-histidinol-phosphate -> Phosphate + L-Histidinol  (cytosol)

4. L-Histidinol:NAD+ oxidoreductase
   NAD + L-Histidinol -> H+ + NADH + L-Histidinal  (cytosol)

5. L-Histidinal:NAD+ oxidoreductase
   H2O + NAD + L-Histidinal -> L-Histidine + H+ + NADH  (cytosol)

6. 1-(5-Phospho-D-ribosyl)-ATP:pyrophosphate phosphoribosyl-transferase
   ATP + PRPP -> PPi + Phosphoribosyl-ATP  (cytosol)

7. Phosphoribosyl-ATP pyrophosphohydrolase
   H2O + Phosphoribosyl-ATP -> PPi + Phosphoribosyl-AMP  (cytosol)

8. 1-(5-phospho-D-ribosyl)-AMP 1,6-hydrolase
   H2O + Phosphoribosyl-AMP -> phosphoribosylformiminoaicar-phosphate  (cytosol)

9. N-(5'-Phospho-D-ribosylformimino)-5-amino-1-
   phosphoribosylformiminoaicar-phosphate <-> phosphoribulosylformimino-AICAR-phosphate  (cytosol)

10. Imidazole-glycerol-3-phosphate synthase
   L-Glutamine + phosphoribulosylformimino-AICAR-phosphate -> L-Glutamate + H+ + AICAR + D-erythro-imidazol-glycerol-phosphate  (cytosol)

11. D-erythro-1-(Imidazol-4-yl)glycerol 3-phosphate hydro-lyase
   D-erythro-imidazol-glycerol-phosphate -> H2O + imidazole acetol-phosphate  (cytosol)

12. rxn00188
   CO2 + NH3 + L-Glutamate <-> H2O + N-Carbamyl-L-glutamate  (mitochondrial intermembrane space)

Subsystem: Histidine metabolism